Lahtvee2016 - Automatically generated model for S. cerevisiae - ref1 (BioModels MODEL1511100018): Sterol biosynthesis
Organism: Saccharomyces cerevisiae
30 reactions.

1. Mevalonate kinase (r1139), EC 2.7.1.36
   ATP + (R)-mevalonate → ADP + (R)-5-phosphomevalonate  (cytosol)

2. Phosphomevalonate kinase (r1140), EC 2.7.4.2
   ATP + (R)-5-phosphomevalonate → ADP + (R)-5-diphosphomevalonate  (cytosol)

3. Diphosphomevalonate decarboxylase (r1141), EC 4.1.1.33
   ATP + (R)-5-diphosphomevalonate → ADP + isopentenyl diphosphate + CO2 + phosphate  (cytosol)

4. Dimethylallyltranstransferase (r1143), EC 2.5.1.1
   isopentenyl diphosphate + dimethylallyl diphosphate → geranyl diphosphate + diphosphate  (cytosol)

5. Geranyltranstransferase (r1144), EC 2.5.1.10
   geranyl diphosphate + isopentenyl diphosphate → 2-trans,6-trans-farnesyl diphosphate + diphosphate  (cytosol)

6. Squalene synthetase (ERG9_1_OLD), EC 2.5.1.21
   2 2-trans,6-trans-farnesyl diphosphate → presqualene diphosphate + diphosphate  (cytosol)

7. Squalene synthetase (ERG9_2_OLD), EC 2.5.1.21
   NADPH + presqualene diphosphate → NADP(+) + squalene + diphosphate  (cytosol)

8. 3-hydroxy-3-methylglutaryl-coenzyme A reductase 1 (r1138), EC 1.1.1.34
   2 NADP(+) + CoA + (R)-mevalonate ⇌ 2 NADPH + (S)-3-hydroxy-3-methylglutaryl-CoA  (cytosol)

9. Hydroxymethylglutaryl-CoA synthase (r1137), EC 2.3.3.10
   CoA + (S)-3-hydroxy-3-methylglutaryl-CoA ⇌ acetyl-CoA + acetoacetyl-CoA + H2O  (cytosol)

10. Squalene monooxygenase (ERG1_OLD), EC 1.14.13.132
   NADPH + squalene + O2 → NADP(+) + (S)-2,3-epoxysqualene + H2O  (cytosol)

11. Lanosterol synthase (r1128), EC 5.4.99.7
   (S)-2,3-epoxysqualene → lanosterol  (cytosol)

12. Cytochrome P450 51 (r1133), EC 1.14.13.70
   3 NADPH + lanosterol + 3 O2 → 3 NADP(+) + 4,4-dimethylcholesta-8,14,24-trienol + formate + 4 H2O  (cytosol)

13. C-14 sterol reductase (ERG24_OLD), EC 1.3.1.70
   NADPH + 4,4-dimethylcholesta-8,14,24-trienol → NADP(+) + 4,4-dimethylzymosterol  (cytosol)

14. C-4 methylsterol oxidase (ERG25_1_OLD), EC 1.14.13.72
   4,4-dimethylzymosterol + 3 O2 → intermediate methylzymosterol I  (cytosol)

15. Sterol-4-alpha-carboxylate 3-dehydrogenase, decarboxylating (ERG26_1_OLD), EC 1.1.1.170
   intermediate methylzymosterol I → CO2 + intermediate methylzymosterol II  (cytosol)

16. 3-keto-steroid reductase (ERG27_1_OLD), EC 1.1.1.270
   NADPH + intermediate methylzymosterol II → NADP(+) + 4alpha-methylzymosterol  (cytosol)

17. C-4 methylsterol oxidase (ERG25_2_OLD), EC 1.14.13.72
   4alpha-methylzymosterol + 3 O2 → intermediate zymosterol I  (cytosol)

18. Sterol-4-alpha-carboxylate 3-dehydrogenase, decarboxylating (ERG26_2_OLD), EC 1.1.1.170
   intermediate zymosterol I → CO2 + intermediate zymosterol II  (cytosol)

19. 3-keto-steroid reductase (ERG27_2_OLD), EC 1.1.1.270
   NADPH + intermediate zymosterol II → NADP(+) + zymosterol  (cytosol)

20. Sterol 24-C-methyltransferase (r1129), EC 2.1.1.41
   S-adenosyl-L-methionine + zymosterol → S-adenosyl-L-homocysteine + fecosterol  (cytosol)

21. C-8 sterol isomerase (ERG2_OLD), EC 5.-.-.-
   fecosterol → episterol  (cytosol)

22. C-5 sterol desaturase (r1130), EC 1.3.3.-
   NADPH + episterol + O2 → NADP(+) + 2 H2O + 5,7,24(28)-ergostatrienol  (cytosol)

23. Cytochrome P450 61 (ERG5_OLD), EC 1.14.14.-
   NADPH + 5,7,24(28)-ergostatrienol → NADP(+) + ergosta-5,7,22,24(28)-tetraen-3beta-ol  (cytosol)

24. Delta(24(24(1)))-sterol reductase (ERG4_OLD), EC 1.3.1.71
   NADPH + ergosta-5,7,22,24(28)-tetraen-3beta-ol → NADP(+) + ergosterol  (cytosol)

25. Sterol O-acyltransferase (ARE1_OLD), EC 2.3.1.26
   ergosterol + acyl CoAs → CoA + ergosterol-ester  (cytosol)

26. Sterol esterase (YEH1_OLD), EC 3.1.1.13
   H2O + ergosterol-ester → ergosterol + acyl acids  (cytosol)

27. Isopentenyl-diphosphate Delta-isomerase (r1142), EC 5.3.3.2
   isopentenyl diphosphate ⇌ dimethylallyl diphosphate  (cytosol)

28. Mevalonate kinase (ERG12_2_OLD), EC 2.7.1.36
   (R)-mevalonate + CTP → (R)-5-phosphomevalonate + CDP  (cytosol)

29. Mevalonate kinase (ERG12_3_OLD), EC 2.7.1.36
   GTP + (R)-mevalonate → GDP + (R)-5-phosphomevalonate  (cytosol)

30. Mevalonate kinase (ERG12_4_OLD), EC 2.7.1.36
   (R)-mevalonate + UTP → (R)-5-phosphomevalonate + UDP  (cytosol)